# Biosynthesis of cofactors - Bacillus siamensis (part 1 of 2)
KEGG pathway bsia01240
Organism: Bacillus siamensis (Prokaryotes > Bacteria > Bacilli > Bacillus)
Projected from a reference pathway through KEGG orthologs, so not all of it need apply to this organism.
Class: Pathway map

Riboflavin biosynthesis, plants and bacteria, GTP => riboflavin/FMN/FAD (module M00125, complete in this genome)
1) GTP => 2,5-Diamino-6-(5-phospho-D-ribosylamino)pyrimidin-4(3H)-one. GTP + 4 H2O <=> Formate + 2,5-Diamino-6-(5-phospho-D-ribosylamino)pyrimidin-4(3H)-one + 2 Orthophosphate (R00425, EC 3.5.4.25). Catalysed by 3,4-dihydroxy 2-butanone 4-phosphate synthase / GTP cyclohydrolase II: CWD84_10255.
2) 2,5-Diamino-6-(5-phospho-D-ribosylamino)pyrimidin-4(3H)-one => 5-Amino-6-(5'-phosphoribosylamino)uracil. 2,5-Diamino-6-(5-phospho-D-ribosylamino)pyrimidin-4(3H)-one + H2O <=> 5-Amino-6-(5'-phosphoribosylamino)uracil + Ammonia (R03459, EC 3.5.4.26). Catalysed by diaminohydroxyphosphoribosylaminopyrimidine deaminase / 5-amino-6-(5-phosphoribosylamino)uracil reductase: ribD (CWD84_10245).
3) 5-Amino-6-(5'-phosphoribosylamino)uracil => 5-Amino-6-(5'-phospho-D-ribitylamino)uracil. 5-Amino-6-(5'-phospho-D-ribitylamino)uracil + NADP+ <=> 5-Amino-6-(5'-phosphoribosylamino)uracil + NADPH + H+ (R03458, EC 1.1.1.193). Catalysed by diaminohydroxyphosphoribosylaminopyrimidine deaminase / 5-amino-6-(5-phosphoribosylamino)uracil reductase: ribD.
4) 5-Amino-6-(5'-phospho-D-ribitylamino)uracil => 5-Amino-6-(1-D-ribitylamino)uracil. 5-Amino-6-(5'-phospho-D-ribitylamino)uracil + H2O <=> 5-Amino-6-(1-D-ribitylamino)uracil + Orthophosphate (R07280, EC 3.1.3.104). Catalysed by 5-amino-6-(5-phospho-D-ribitylamino)uracil phosphatase: CWD84_02565, CWD84_16180, CWD84_19885.
5) New starting compound: D-Ribulose 5-phosphate => L-3,4-Dihydroxybutan-2-one 4-phosphate. D-Ribulose 5-phosphate <=> L-3,4-Dihydroxybutan-2-one 4-phosphate + Formate (R07281, EC 4.1.99.12). Catalysed by 3,4-dihydroxy 2-butanone 4-phosphate synthase / GTP cyclohydrolase II: CWD84_10255.
6) 5-Amino-6-(1-D-ribitylamino)uracil + L-3,4-Dihydroxybutan-2-one 4-phosphate => 6,7-Dimethyl-8-(D-ribityl)lumazine. 5-Amino-6-(1-D-ribitylamino)uracil + L-3,4-Dihydroxybutan-2-one 4-phosphate <=> 6,7-Dimethyl-8-(D-ribityl)lumazine + 2 H2O + Orthophosphate (R04457, EC 2.5.1.78). Catalysed by 6,7-dimethyl-8-ribityllumazine synthase: CWD84_10260.
7) 6,7-Dimethyl-8-(D-ribityl)lumazine => Riboflavin. 2 6,7-Dimethyl-8-(D-ribityl)lumazine <=> Riboflavin + 5-Amino-6-(1-D-ribitylamino)uracil (R00066, EC 2.5.1.9). Catalysed by riboflavin synthase: CWD84_10250.
8) Riboflavin => FMN. ATP + Riboflavin <=> ADP + FMN (R00549, EC 2.7.1.26). Catalysed by riboflavin kinase / FMN adenylyltransferase: CWD84_12970.
9) FMN => FAD. ATP + FMN <=> Diphosphate + FAD (R00161, EC 2.7.7.2). Catalysed by riboflavin kinase / FMN adenylyltransferase: CWD84_12970.

Menaquinone biosynthesis, chorismate (+ polyprenyl-PP) => menaquinol (module M00116, complete in this genome)
1) Chorismate <=> Isochorismate (R01717, EC 5.4.4.2). Catalysed by menaquinone-specific isochorismate synthase: CWD84_05475.
2) Isochorismate => 2-Succinyl-5-enolpyruvyl-6-hydroxy-3-cyclohexene-1-carboxylate. Isochorismate + 2-Oxoglutarate <=> 2-Succinyl-5-enolpyruvyl-6-hydroxy-3-cyclohexene-1-carboxylate + CO2 (R08165, EC 2.2.1.9). Catalysed by 2-succinyl-5-enolpyruvyl-6-hydroxy-3-cyclohexene-1-carboxylate synthase: CWD84_05480.
3) 2-Succinyl-5-enolpyruvyl-6-hydroxy-3-cyclohexene-1-carboxylate => (1R,6R)-6-Hydroxy-2-succinylcyclohexa-2,4-diene-1-carboxylate. 2-Succinyl-5-enolpyruvyl-6-hydroxy-3-cyclohexene-1-carboxylate <=> (1R,6R)-6-Hydroxy-2-succinylcyclohexa-2,4-diene-1-carboxylate + Pyruvate (R08166, EC 4.2.99.20). Catalysed by 2-succinyl-6-hydroxy-2,4-cyclohexadiene-1-carboxylate synthase: menH (CWD84_05485).
4) (1R,6R)-6-Hydroxy-2-succinylcyclohexa-2,4-diene-1-carboxylate => 2-Succinylbenzoate. 2-Succinylbenzoate + H2O <=> (1R,6R)-6-Hydroxy-2-succinylcyclohexa-2,4-diene-1-carboxylate (R04031, EC 4.2.1.113). Catalysed by o-succinylbenzoate synthase: menC (CWD84_05500).
5) 2-Succinylbenzoate => 2-Succinylbenzoyl-CoA. ATP + 2-Succinylbenzoate + CoA <=> AMP + Diphosphate + 2-Succinylbenzoyl-CoA (R04030, EC 6.2.1.26). Catalysed by o-succinylbenzoate---CoA ligase: menE (CWD84_05495).
6) 2-Succinylbenzoyl-CoA => 1,4-Dihydroxy-2-naphthoyl-CoA. 2-Succinylbenzoyl-CoA <=> 1,4-Dihydroxy-2-naphthoyl-CoA + H2O (R07263, EC 4.1.3.36). Catalysed by naphthoate synthase: CWD84_05490.
7) 1,4-Dihydroxy-2-naphthoyl-CoA => 1,4-Dihydroxy-2-naphthoate. 1,4-Dihydroxy-2-naphthoyl-CoA + H2O <=> 1,4-Dihydroxy-2-naphthoate + CoA (R07262, EC 3.1.2.28). Catalysed by 1,4-dihydroxy-2-naphthoyl-CoA hydrolase: CWD84_04985.
8) 1,4-Dihydroxy-2-naphthoate + all-trans-Polyprenyl diphosphate => Demethylmenaquinol. all-trans-Polyprenyl diphosphate + 1,4-Dihydroxy-2-naphthoate <=> Demethylmenaquinol + Diphosphate + CO2 (R10757, EC 2.5.1.74). Catalysed by 1,4-dihydroxy-2-naphthoate polyprenyltransferase: CWD84_01325.
9) Demethylmenaquinol => Menaquinol. Demethylmenaquinol + S-Adenosyl-L-methionine <=> Menaquinol + S-Adenosyl-L-homocysteine (R09736, EC 2.1.1.163). Catalysed by demethylmenaquinone methyltransferase / 2-methoxy-6-polyprenyl-1,4-benzoquinol methylase: CWD84_10505.

Heme biosynthesis, bacteria, glutamyl-tRNA => coproporphyrin III => heme (module M00926, complete in this genome)
1) L-Glutamyl-tRNA(Glu) => (S)-4-Amino-5-oxopentanoate. L-Glutamyl-tRNA(Glu) + NADPH + H+ <=> (S)-4-Amino-5-oxopentanoate + tRNA(Glu) + NADP+ (R04109, EC 1.2.1.70). Catalysed by glutamyl-tRNA reductase: CWD84_06860.
2) (S)-4-Amino-5-oxopentanoate => 5-Aminolevulinate. 5-Aminolevulinate <=> (S)-4-Amino-5-oxopentanoate (R02272, EC 5.4.3.8). Catalysed by glutamate-1-semialdehyde 2,1-aminomutase: hemL (CWD84_06885), CWD84_17450.
3) 5-Aminolevulinate => Porphobilinogen. 2 5-Aminolevulinate <=> Porphobilinogen + 2 H2O (R00036, EC 4.2.1.24). Catalysed by porphobilinogen synthase: CWD84_06880.
4) Porphobilinogen => Hydroxymethylbilane. 4 Porphobilinogen + H2O <=> Hydroxymethylbilane + 4 Ammonia (R00084, EC 2.5.1.61). Catalysed by hydroxymethylbilane synthase: CWD84_06870.
5) Hydroxymethylbilane => Uroporphyrinogen III. Hydroxymethylbilane <=> Uroporphyrinogen III + H2O (R03165, EC 4.2.1.75). Catalysed by uroporphyrinogen-III synthase: CWD84_06875, CWD84_15185; uroporphyrinogen III methyltransferase / synthase: cobA (CWD84_20245).
6) Uroporphyrinogen III => Coproporphyrinogen III. Uroporphyrinogen III <=> Coproporphyrinogen III + 4 CO2 (R03197, EC 4.1.1.37). Catalysed by uroporphyrinogen decarboxylase: CWD84_16565.
7) Coproporphyrinogen III => Coproporphyrin III. Coproporphyrinogen III + 3 Oxygen <=> Coproporphyrin III + 3 Hydrogen peroxide (R04178, EC 1.3.3.15). Catalysed by protoporphyrinogen/coproporphyrinogen III oxidase: CWD84_16555.
8) Coproporphyrin III => Fe-coproporphyrin III. Fe-coproporphyrin III + 2 H+ <=> Coproporphyrin III + Fe2+ (R11329, EC 4.99.1.9). Catalysed by protoporphyrin/coproporphyrin ferrochelatase: hemH (CWD84_16560).
9) Fe-coproporphyrin III => Heme. Fe-coproporphyrin III + 2 Hydrogen peroxide <=> Heme + 2 CO2 + 4 H2O (R11522, EC 1.3.98.5). Catalysed by hydrogen peroxide-dependent heme synthase: CWD84_01695.

Thiamine biosynthesis, prokaryotes, AIR (+ DXP/glycine) => TMP/TPP (module M00895, complete in this genome)
1) Sulfur-carrier protein => Adenylyl-[sulfur-carrier protein]. Sulfur-carrier protein + ATP <=> Adenylyl-[sulfur-carrier protein] + Diphosphate (R07459, EC 2.7.7.73). Catalysed by sulfur carrier protein ThiS adenylyltransferase: CWD84_15885.
2) Adenylyl-[sulfur-carrier protein] => Thiocarboxy-[sulfur-carrier protein]. [Enzyme]-S-sulfanylcysteine + Adenylyl-[sulfur-carrier protein] + Reduced acceptor <=> AMP + Thiocarboxy-[sulfur-carrier protein] + [Enzyme]-cysteine + Acceptor (R07461, EC 2.8.1.4). Catalysed by tRNA uracil 4-sulfurtransferase: CWD84_06195.
3) New starting compound: Glycine => Iminoglycine. Glycine + Oxygen <=> Iminoglycine + Hydrogen peroxide (R07463, EC 1.4.3.19). Catalysed by glycine oxidase: thiO (CWD84_15900).
4) 1-Deoxy-D-xylulose 5-phosphate + Iminoglycine + Thiocarboxy-[sulfur-carrier protein] => 2-[(2R,5Z)-2-Carboxy-4-methylthiazol-5(2H)-ylidene]ethyl phosphate. 1-Deoxy-D-xylulose 5-phosphate + Iminoglycine + Thiocarboxy-[sulfur-carrier protein] <=> 2-[(2R,5Z)-2-Carboxy-4-methylthiazol-5(2H)-ylidene]ethyl phosphate + Sulfur-carrier protein + 2 H2O (R10247, EC 2.8.1.10). Catalysed by thiazole synthase: CWD84_15890.
5) 2-[(2R,5Z)-2-Carboxy-4-methylthiazol-5(2H)-ylidene]ethyl phosphate <=> 2-(2-Carboxy-4-methylthiazol-5-yl)ethyl phosphate (R09977, EC 5.3.99.10). Catalysed by thiazole tautomerase (transcriptional regulator TenI): CWD84_15905.
6) New starting compound: Aminoimidazole ribotide => 4-Amino-2-methyl-5-(phosphooxymethyl)pyrimidine. Aminoimidazole ribotide + S-Adenosyl-L-methionine <=> 4-Amino-2-methyl-5-(phosphooxymethyl)pyrimidine + 5'-Deoxyadenosine + L-Methionine + Formate + CO (R03472, EC 4.1.99.17). Catalysed by phosphomethylpyrimidine synthase: CWD84_17285.
7) 4-Amino-2-methyl-5-(phosphooxymethyl)pyrimidine => 4-Amino-5-hydroxymethyl-2-methylpyrimidine diphosphate. ATP + 4-Amino-2-methyl-5-(phosphooxymethyl)pyrimidine <=> ADP + 4-Amino-5-hydroxymethyl-2-methylpyrimidine diphosphate (R04509, EC 2.7.4.7). Catalysed by hydroxymethylpyrimidine/phosphomethylpyrimidine kinase: thiD (CWD84_15880).
8) 4-Amino-5-hydroxymethyl-2-methylpyrimidine diphosphate + 2-(2-Carboxy-4-methylthiazol-5-yl)ethyl phosphate => Thiamin monophosphate. 4-Amino-5-hydroxymethyl-2-methylpyrimidine diphosphate + 2-(2-Carboxy-4-methylthiazol-5-yl)ethyl phosphate <=> Thiamin monophosphate + Diphosphate + CO2 (R10712, EC 2.5.1.3). Catalysed by thiamine-phosphate pyrophosphorylase: CWD84_01385.
9) Thiamin monophosphate => Thiamin diphosphate. ATP + Thiamin monophosphate <=> ADP + Thiamin diphosphate (R00617, EC 2.7.4.16). Catalysed by thiamine-monophosphate kinase: CWD84_18880.

Siroheme biosynthesis, glutamyl-tRNA => siroheme (module M00846, complete in this genome)
1) L-Glutamyl-tRNA(Glu) => (S)-4-Amino-5-oxopentanoate. Reaction R04109 (CWD84_06860), as in step 1 of module M00926.
2) (S)-4-Amino-5-oxopentanoate => 5-Aminolevulinate. Reaction R02272 (hemL, CWD84_17450), as in step 2 of module M00926.
3) 5-Aminolevulinate => Porphobilinogen. Reaction R00036 (CWD84_06880), as in step 3 of module M00926.
4) Porphobilinogen => Hydroxymethylbilane. Reaction R00084 (CWD84_06870), as in step 4 of module M00926.
5) Hydroxymethylbilane => Uroporphyrinogen III. Reaction R03165 (CWD84_06875, CWD84_15185, cobA), as in step 5 of module M00926.
6) Uroporphyrinogen III => Precorrin 2. 2 S-Adenosyl-L-methionine + Uroporphyrinogen III <=> 2 S-Adenosyl-L-homocysteine + Precorrin 2 (R03194, EC 2.1.1.107). Catalysed by uroporphyrin-III C-methyltransferase: cobA (CWD84_13510); uroporphyrinogen III methyltransferase / synthase: cobA.
7) Precorrin 2 => Sirohydrochlorin. Precorrin 2 + NAD+ <=> Sirohydrochlorin + NADH + H+ (R03947, EC 1.3.1.76). Catalysed by precorrin-2 dehydrogenase: CWD84_13500.
8) Sirohydrochlorin => Siroheme. Siroheme + 2 H+ <=> Fe2+ + Sirohydrochlorin (R02864, EC 4.99.1.4). Catalysed by sirohydrochlorin ferrochelatase: CWD84_13505.

Tetrahydrofolate biosynthesis, GTP => THF (module M00126, complete in this genome)
1) GTP => Formamidopyrimidine nucleoside triphosphate. GTP + H2O <=> Formamidopyrimidine nucleoside triphosphate (R00428, EC 3.5.4.16). Catalysed by GTP cyclohydrolase IA: folE (CWD84_10490).
2) Formamidopyrimidine nucleoside triphosphate => 2,5-Diaminopyrimidine nucleoside triphosphate. Formamidopyrimidine nucleoside triphosphate + H2O <=> 2,5-Diaminopyrimidine nucleoside triphosphate + Formate (R05046, EC 3.5.4.16). Catalysed by GTP cyclohydrolase IA: folE.
3) 2,5-Diaminopyrimidine nucleoside triphosphate <=> 2,5-Diamino-6-(5'-triphosphoryl-3',4'-trihydroxy-2'-oxopentyl)-amino-4-oxopyrimidine (R05048, EC 3.5.4.16). Catalysed by GTP cyclohydrolase IA: folE.
4) 2,5-Diamino-6-(5'-triphosphoryl-3',4'-trihydroxy-2'-oxopentyl)-amino-4-oxopyrimidine => 7,8-Dihydroneopterin 3'-triphosphate. 7,8-Dihydroneopterin 3'-triphosphate + H2O <=> 2,5-Diamino-6-(5'-triphosphoryl-3',4'-trihydroxy-2'-oxopentyl)-amino-4-oxopyrimidine (R04639, EC 3.5.4.16). Catalysed by GTP cyclohydrolase IA: folE.
5) 7,8-Dihydroneopterin 3'-triphosphate => Dihydroneopterin phosphate. Reaction R04638. No gene is listed for this step.
6) Dihydroneopterin phosphate => 7,8-Dihydroneopterin. Reaction R04621. No gene is listed for this step.
Alternative to steps 5-6: 7,8-Dihydroneopterin 3'-triphosphate => 7,8-Dihydroneopterin. 7,8-Dihydroneopterin 3'-triphosphate + 3 H2O <=> 7,8-Dihydroneopterin + 3 Orthophosphate (R04620, EC 3.1.3.1). Catalysed by alkaline phosphatase: CWD84_16935; alkaline phosphatase D: CWD84_20535.
7) 7,8-Dihydroneopterin => 6-(Hydroxymethyl)-7,8-dihydropterin. 7,8-Dihydroneopterin <=> Glycolaldehyde + 6-(Hydroxymethyl)-7,8-dihydropterin (R03504, EC 4.1.2.25). Catalysed by 7,8-dihydroneopterin aldolase/epimerase/oxygenase: folB (CWD84_21515).
8) 6-(Hydroxymethyl)-7,8-dihydropterin => 6-Hydroxymethyl-7,8-dihydropterin diphosphate. ATP + 6-(Hydroxymethyl)-7,8-dihydropterin <=> AMP + 6-Hydroxymethyl-7,8-dihydropterin diphosphate (R03503, EC 2.7.6.3). Catalysed by 2-amino-4-hydroxy-6-hydroxymethyldihydropteridine diphosphokinase: folK (CWD84_21510).
9) From the product of step 7: 6-(Hydroxymethyl)-7,8-dihydropterin => Dihydropteroate. 6-(Hydroxymethyl)-7,8-dihydropterin + 4-Aminobenzoate <=> Dihydropteroate + H2O (R03066, EC 2.5.1.15). Catalysed by dihydropteroate synthase: folP (CWD84_21520).
10) From the product of step 8: 6-Hydroxymethyl-7,8-dihydropterin diphosphate => Dihydropteroate. 6-Hydroxymethyl-7,8-dihydropterin diphosphate + 4-Aminobenzoate <=> Diphosphate + Dihydropteroate (R03067, EC 2.5.1.15). Catalysed by dihydropteroate synthase: folP.
11) Dihydropteroate => Dihydrofolate. ATP + Dihydropteroate + L-Glutamate <=> ADP + Orthophosphate + Dihydrofolate (R02237, EC 6.3.2.12, 6.3.2.17). Catalysed by dihydrofolate synthase / folylpolyglutamate synthase: CWD84_06910.
12) Dihydrofolate <=> Tetrahydrofolate. Tetrahydrofolate + NAD+ <=> Dihydrofolate + NADH + H+ (R00936, EC 1.5.1.3). Catalysed by dihydrofolate reductase: CWD84_10995. Alternatively: Tetrahydrofolate + NADP+ <=> Dihydrofolate + NADPH + H+ (R00939, EC 1.5.1.3). Catalysed by dihydrofolate reductase: CWD84_10995.

Pyrimidine ribonucleotide biosynthesis, UMP => UDP/UTP,CDP/CTP (module M00052, complete in this genome)
1) UMP <=> UDP. ATP + UMP <=> ADP + UDP (R00158, EC 2.7.4.22). Catalysed by uridylate kinase: CWD84_13050.
2) UDP <=> UTP. ATP + UDP <=> ADP + UTP (R00156, EC 2.7.4.6). Catalysed by nucleoside-diphosphate kinase: CWD84_10515.
3) UTP => CTP. ATP + UTP + Ammonia <=> ADP + Orthophosphate + CTP (R00571, EC 6.3.4.2). Catalysed by CTP synthase: CWD84_01930. Alternatively: ATP + UTP + L-Glutamine + H2O <=> ADP + Orthophosphate + CTP + L-Glutamate (R00573, EC 6.3.4.2). Catalysed by CTP synthase: CWD84_01930.
4) CTP <=> CDP. ATP + CDP <=> ADP + CTP (R00570, EC 2.7.4.6). Catalysed by nucleoside-diphosphate kinase: CWD84_10515.

NAD biosynthesis, aspartate => quinolinate => NAD (module M00115, complete in this genome)
1) L-Aspartate => Iminoaspartate. L-Aspartate + Oxygen <=> Iminoaspartate + Hydrogen peroxide (R00481, EC 1.4.3.16). Catalysed by L-aspartate oxidase: CWD84_07015.
2) Iminoaspartate => Quinolinate. Quinolinate + 2 H2O + Orthophosphate <=> Iminoaspartate + Glycerone phosphate (R04292, EC 2.5.1.72). Catalysed by quinolinate synthase: CWD84_07025.
3) Quinolinate => Nicotinate D-ribonucleotide. Nicotinate D-ribonucleotide + Diphosphate + CO2 <=> Quinolinate + 5-Phospho-alpha-D-ribose 1-diphosphate (R03348, EC 2.4.2.19). Catalysed by nicotinate-nucleotide pyrophosphorylase (carboxylating): CWD84_07020.
4) Nicotinate D-ribonucleotide => Deamino-NAD+. ATP + Nicotinate D-ribonucleotide <=> Diphosphate + Deamino-NAD+ (R03005, EC 2.7.7.18). Catalysed by nicotinate-nucleotide adenylyltransferase: CWD84_08975.
5) Deamino-NAD+ => NAD+. ATP + Deamino-NAD+ + Ammonia <=> AMP + Diphosphate + NAD+ (R00189, EC 6.3.1.5). Catalysed by NAD+ synthase: CWD84_20305.

Pantothenate biosynthesis, valine/L-aspartate => pantothenate (module M00119, complete in this genome)
1) L-Valine <=> 3-Methyl-2-oxobutanoic acid. L-Valine + 2-Oxoglutarate <=> 3-Methyl-2-oxobutanoic acid + L-Glutamate (R01214, EC 2.6.1.42). Catalysed by branched-chain amino acid aminotransferase: CWD84_01285, CWD84_20615.
2) 3-Methyl-2-oxobutanoic acid => 2-Dehydropantoate. 5,10-Methylenetetrahydrofolate + 3-Methyl-2-oxobutanoic acid + H2O <=> Tetrahydrofolate + 2-Dehydropantoate (R01226, EC 2.1.2.11). Catalysed by 3-methyl-2-oxobutanoate hydroxymethyltransferase: panB (CWD84_10670).
3) 2-Dehydropantoate => (R)-Pantoate. (R)-Pantoate + NADP+ <=> 2-Dehydropantoate + NADPH + H+ (R02472, EC 1.1.1.169). Catalysed by 2-dehydropantoate 2-reductase: CWD84_13750, CWD84_14160.
4) New starting compound: L-Aspartate => beta-Alanine. L-Aspartate <=> beta-Alanine + CO2 (R00489, EC 4.1.1.11). Catalysed by aspartate 1-decarboxylase: panD (CWD84_10680).
5) (R)-Pantoate + beta-Alanine => Pantothenate. ATP + (R)-Pantoate + beta-Alanine <=> AMP + Diphosphate + Pantothenate (R02473, EC 6.3.2.1). Catalysed by pantoate--beta-alanine ligase: CWD84_10675.

Coenzyme A biosynthesis, pantothenate => CoA (module M00120, complete in this genome)
1) Pantothenate => D-4'-Phosphopantothenate. ATP + Pantothenate <=> ADP + D-4'-Phosphopantothenate (R03018, EC 2.7.1.33). Catalysed by type I pantothenate kinase: coaA (CWD84_10005); type III pantothenate kinase: CWD84_21555.
2) D-4'-Phosphopantothenate => (R)-4'-Phosphopantothenoyl-L-cysteine. CTP + D-4'-Phosphopantothenate + L-Cysteine <=> CMP + Diphosphate + (R)-4'-Phosphopantothenoyl-L-cysteine (R04231, EC 6.3.2.5). Catalysed by phosphopantothenoylcysteine decarboxylase / phosphopantothenate---cysteine ligase: coaBC (CWD84_13460).
3) (R)-4'-Phosphopantothenoyl-L-cysteine => Pantetheine 4'-phosphate. (R)-4'-Phosphopantothenoyl-L-cysteine <=> Pantetheine 4'-phosphate + CO2 (R03269, EC 4.1.1.36). Catalysed by phosphopantothenoylcysteine decarboxylase / phosphopantothenate---cysteine ligase: coaBC.
4) Pantetheine 4'-phosphate => Dephospho-CoA. ATP + Pantetheine 4'-phosphate <=> Diphosphate + Dephospho-CoA (R03035, EC 2.7.7.3). Catalysed by pantetheine-phosphate adenylyltransferase: CWD84_13795.
5) Dephospho-CoA => CoA. ATP + Dephospho-CoA <=> ADP + CoA (R00130, EC 2.7.1.24). Catalysed by dephospho-CoA kinase: CWD84_06395.

Biotin biosynthesis, pimeloyl-ACP/CoA => biotin (module M00123, complete in this genome)
1) Pimeloyl-[acyl-carrier protein] => 8-Amino-7-oxononanoate. Pimeloyl-[acyl-carrier protein] + L-Alanine <=> 8-Amino-7-oxononanoate + Acyl-carrier protein + CO2 (R10124, EC 2.3.1.47). Catalysed by 8-amino-7-oxononanoate synthase: bioF (CWD84_11860).
2) New starting compound: Pimeloyl-CoA => 8-Amino-7-oxononanoate. Pimeloyl-CoA + L-Alanine <=> 8-Amino-7-oxononanoate + CoA + CO2 (R03210, EC 2.3.1.47). Catalysed by 8-amino-7-oxononanoate synthase: bioF.
3) 8-Amino-7-oxononanoate => 7,8-Diaminononanoate. Reaction R03231. No gene is listed for this step.
Alternative to step 3: 8-Amino-7-oxononanoate => 7,8-Diaminononanoate. L-Lysine + 8-Amino-7-oxononanoate <=> L-2-Aminoadipate 6-semialdehyde + 7,8-Diaminononanoate (R10699, EC 2.6.1.105). Catalysed by lysine---8-amino-7-oxononanoate aminotransferase: CWD84_11855.
4) 7,8-Diaminononanoate => Dethiobiotin. ATP + 7,8-Diaminononanoate + CO2 <=> ADP + Orthophosphate + Dethiobiotin (R03182, EC 6.3.3.3). Catalysed by dethiobiotin synthetase: CWD84_11865.
5) Dethiobiotin => Biotin. Dethiobiotin + Sulfur donor + 2 S-Adenosyl-L-methionine + 2 e- + 2 H+ <=> Biotin + 2 L-Methionine + 2 5'-Deoxyadenosine (R01078, EC 2.8.1.6). Catalysed by biotin synthase: CWD84_11870.

Molybdenum cofactor biosynthesis, GTP => molybdenum cofactor (module M00880, complete in this genome)
1) GTP => (8S)-3',8-Cyclo-7,8-dihydroguanosine 5'-triphosphate. GTP + S-Adenosyl-L-methionine + Reduced acceptor <=> (8S)-3',8-Cyclo-7,8-dihydroguanosine 5'-triphosphate + 5'-Deoxyadenosine + L-Methionine + Acceptor (R09394, EC 4.1.99.22). Catalysed by GTP 3',8-cyclase: moaA (CWD84_02160).
